Bile acid metabolism in Escherichia coli MS 146 1
Subsystem of AGORA2 Escherichia coli MS 146 1, a genome-scale metabolic model of Escherichia coli MS 146 1, version 2.01. It holds 6 reactions and 2 genes.

1. 7-alpha-hydroxysteroid dehydrogenase
   Cholate + Nicotinamide adenine dinucleotide ⇌ 3alpha,12alpha-Dihydroxy-7-oxo-5beta-cholanate + proton + Nicotinamide adenine dinucleotide - reduced  (cytosol)

2. 7-alpha hydroxysteroid dehydrogenase, NAD+ dependent, cholate specific, periplasmatic
   Cholate [periplasm] + Nicotinamide adenine dinucleotide [cytosol] ⇌ 3alpha,12alpha-Dihydroxy-7-oxo-5beta-cholanate [periplasm] + proton [cytosol] + Nicotinamide adenine dinucleotide - reduced [cytosol]

3. 7-alpha hydroxysteroid dehydrogenase, NAD+ dependent, chenodeoxycholate specific, periplasmatic
   chenodeoxycholate [periplasm] + Nicotinamide adenine dinucleotide [cytosol] ⇌ 7-Dehydrochenodeoxycholate [periplasm] + proton [cytosol] + Nicotinamide adenine dinucleotide - reduced [cytosol]

4. Glycodeoxycholate hydrolysis by bile salt hydrolase (EC 3.5.1.24), periplasmatic
   Glycodeoxycholic Acid + Water → deoxycholic acid + Glycine + proton  (periplasm)

5. rxn03289
   3alpha,7alpha,12alpha,24-Tetrahydroxy-5beta-cholestanoyl-CoA + Nicotinamide adenine dinucleotide ⇌ 3alpha,7alpha,12alpha-trihydroxy-24-oxo-5beta-cholestan-26-oyl-CoA(4-) + proton + Nicotinamide adenine dinucleotide - reduced  (cytosol)
   Genes: HMPREF9543_RS10220 or HMPREF9543_RS04220

6. Taurodeoxycholate hydrolysis by bile salt hydrolase (EC 3.5.1.24), periplasmatic
   Water + Taurodeoxycholic acid → deoxycholic acid + Taurine  (periplasm)

Genes: HMPREF9543_RS10220, HMPREF9543_RS04220